One subsystem of GapfilledCSC031 (pnnl-predictive-phenomics/concerto), a genome-scale metabolic model of an organism or community that the file does not name: 7 reactions and 1 gene.
The model file names no subsystems; reactions are grouped by the subsystem or pathway that their identifiers have in BiGG, VMH, KEGG or MetaCyc, so a group may be only a fragment of its pathway.

1. Hydrolysis of galactomannan
   Galactomannan(n=4 repeat units mannose, alpha-1,4 man) + 3 H2O => D-Galactose + 3 D-Mannose  (cytosol)
   Genes: LFNDFJ_13580

2. Hydrolysis of galactomannan
   Galactomannan(n=6 repeat units mannose, alpha-1,4 man) + 5 H2O => 2 D-Galactose + 4 D-Mannose  (cytosol)
   Genes: LFNDFJ_13580

3. Hydrolysis of glucomannan
   Glucomannan (n=4 repeat units, glc beta-1,4 man) + 3 H2O => D-Glucose + 3 D-Mannose  (cytosol)
   Genes: LFNDFJ_13580

4. Hydrolysis of glucomannan
   Glucomannan (n=6 repeat units, glc beta-1,4 man) + 5 H2O => 2 D-Glucose + 4 D-Mannose  (cytosol)
   Genes: LFNDFJ_13580

5. Mannase
   H2O + Mannotetraose => D-Mannose + Mannotriose (beta-1,4)  (cytosol)
   Genes: LFNDFJ_13580

6. Mannase
   H2O + Mannotriose (beta-1,4) => D-Mannose + Mannobiose (beta-1,4)  (cytosol)
   Genes: LFNDFJ_13580

7. Mannase
   H2O + Mannobiose (beta-1,4) => 2 D-Mannose  (cytosol)
   Genes: LFNDFJ_13580

Subsystem: Mannan Metabolism